Vitamin B2 metabolism in Eubacterium rectale ERR2221160
Subsystem of AGORA2 Eubacterium rectale ERR2221160, a genome-scale metabolic model of Eubacterium rectale ERR2221160, version 2.01. It holds 9 reactions and 8 genes.

1. 3,4-Dihydroxy-2-butanone-4-phosphate synthase (DB4PS), EC 4.1.99.12
   D-ribulose 5-phosphate(2-) => 3,4-dihydroxy-2-butanone 4-phosphate + Formate + H+  (cytosol)
   Genes: ERR2221160.contigs.RAST.CDS.2596 and ERR2221160.contigs.RAST.CDS.2596
   MetaNetX MNXR26412

2. riboflavin synthase (RBFSa), EC 2.5.1.9
   4-(1-D-Ribitylamino)-5-aminouracil + 3,4-dihydroxy-2-butanone 4-phosphate => 6,7-Dimethyl-8-(1-D-ribityl)lumazine + 2 H2O + phosphate  (cytosol)
   Genes: ERR2221160.contigs.RAST.CDS.2595
   MetaNetX MNXR82301

3. riboflavin synthase (RBFSb), EC 2.5.1.9
   2 6,7-Dimethyl-8-(1-D-ribityl)lumazine => 4-(1-D-Ribitylamino)-5-aminouracil + Riboflavin  (cytosol)
   Genes: ERR2221160.contigs.RAST.CDS.2597
   MetaNetX MNXR84099

4. Riboflavin Kinase (RBFK), EC 2.7.1.26
   ATP + Riboflavin => ADP + FMN + H+  (cytosol)
   Genes: ERR2221160.contigs.RAST.CDS.3483 and ERR2221160.contigs.RAST.CDS.3483
   KEGG R00549; MetaNetX MNXR103429

5. FMN Adenylyltransferase (FMNAT), EC 2.7.7.2
   ATP + FMN + H+ => FAD + Diphosphate  (cytosol)
   Genes: ERR2221160.contigs.RAST.CDS.3483 and ERR2221160.contigs.RAST.CDS.3483
   Rhea 17240; KEGG R00161; MetaNetX MNXR95501

6. GTP cyclohydrolase II (GTPCII), EC 3.5.4.25
   GTP + 3 H2O => 2,5-Diamino-6-hydroxy-4-(5-phosphoribosylamino)-pyrimidine + Formate + 2 H+ + Diphosphate  (cytosol)
   Genes: ERR2221160.contigs.RAST.CDS.2596
   MetaNetX MNXR2835

7. diaminohydroxyphosphoribosylaminopyrimidine deaminase (DHPPDA), EC 3.5.4.26
   2,5-Diamino-6-hydroxy-4-(5-phosphoribosylamino)-pyrimidine + H2O + H+ => 5-Amino-6-(5-phosphoribosylamino)uracil + Ammonium  (cytosol)
   Genes: ERR2221160.contigs.RAST.CDS.2598 and ERR2221160.contigs.RAST.CDS.2598
   MetaNetX MNXR82287

8. 5-amino-6-(5-phosphoribosylamino)uracil reductase (APRAUR), EC 1.1.1.193
   5-Amino-6-(5-phosphoribosylamino)uracil + H+ + NADPH => 5-Amino-6-(5-phosphoribitylamino)uracil + NADP+  (cytosol)
   Genes: ERR2221160.contigs.RAST.CDS.2598
   MetaNetX MNXR745

9. GTP diphosphokinase (GTPDPK), EC 2.7.6.5
   ATP + GTP => AMP + Guanosine 3-diphosphate 5-triphosphate + H+  (cytosol)
   Genes: ERR2221160.contigs.RAST.CDS.759 or (ERR2221160.contigs.RAST.CDS.945 or ERR2221160.contigs.RAST.CDS.3138)
   MetaNetX MNXR69192